AGORA2 Erysipelatoclostridium nov ERR2221240: Cell wall biosynthesis
Organism: Erysipelatoclostridium nov ERR2221240
56 reactions and 26 genes.

1. CDP-glycerol polyglycerophosphate glycerophosphotransferase
   N-Acetyl-beta-D-mannosaminyl-1,4-N-acetyl-D- glucosaminyldiphosphoundecaprenol + 45 CDPglycerol ⇌ 45 CMP + 45 H+ + Prenol-45n teichoic acid  (cytosol)
   Genes: ERR2221240.contigs.RAST.CDS.254 and (ERR2221240.contigs.RAST.CDS.256 or ERR2221240.contigs.RAST.CDS.255)
   MetaNetX MNXR28650

2. D-alanine-polyphosphoribitol ligase
   45 D-alanine + 45 ATP + Prenol-45n teichoic acid → 45 AMP + 45 H2O + 45 Diphosphate + Prenol-45n teichoic acid-alanine substituted  (cytosol)
   MetaNetX MNXR28649

3. Teichoic acid D-alanine substituted export
   Peptidoglycan polymer (n-1 subunits) + Prenol-45n teichoic acid-alanine substituted ⇌ glycerol teichoic acid (n=45), linked, D-ala substituted + Undecaprenyl phosphate  (cytosol)
   Genes: (ERR2221240.contigs.RAST.CDS.420 or ERR2221240.contigs.RAST.CDS.258) and ERR2221240.contigs.RAST.CDS.259
   MetaNetX MNXR28654

4. UDP-N-acetylglucosamine:undecaprenylphosphate N-acetylglucosamine -1-phosphate transferase, EC 2.7.8.33
   UDP-N-acetyl-alpha-D-glucosamine(2-) + Undecaprenyl phosphate → UMP + Undecaprenyl diphospho N-acetyl-glucosamine  (cytosol)
   Genes: ERR2221240.contigs.RAST.CDS.750
   MetaNetX MNXR81467

5. Minor teichoic acid synthesis (n=30)
   H2O + 30 UDP-N-acetyl-D-galactosamine(2-) + 30 UDPglucose ⇌ minor teichoic acid (acetylgalactosamine glucose phosphate, n=30) + 30 UDP + 30 UMP  (cytosol)
   MetaNetX MNXR84311

6. phospho-N-acetylmuramoyl-pentapeptide-transferase (gamma-glutamate), EC 2.7.8.13
   UDP-N-acetylmuramoyl-L-alanyl-gamma-D-glutamyl-L-lysyl-D-alanyl-D-alanine + Undecaprenyl phosphate → Undecaprenyl-diphospho-N-acetylmuramoyl-L-alanyl-gamma-D-glutamyl-L-lysyl-D-alanyl-D-alanine + UMP  (cytosol)
   Genes: ERR2221240.contigs.RAST.CDS.141
   MetaNetX MNXR55822

7. UDP-N-acetylglucosamine-N-acetylmuramyl-(pentapeptide)pyrophosphoryl-undecaprenol N-acetylglucosamine transferase, EC 2.4.1.227
   Undecaprenyl-diphospho-N-acetylmuramoyl-L-alanyl-gamma-D-glutamyl-L-lysyl-D-alanyl-D-alanine + UDP-N-acetyl-alpha-D-glucosamine(2-) → H+ + Undecaprenyl-diphospho-N-acetylmuramoyl-(N-acetylglucosamine)-L-alanyl-gamma-D-glutamyl-L-lysyl-D-alanyl-D-alanine + UDP  (cytosol)
   Genes: ERR2221240.contigs.RAST.CDS.1018
   MetaNetX MNXR55984

8. glutamine synthetase (uaaGgla), EC 6.3.1.2
   ATP + Ammonium + Undecaprenyl-diphospho-N-acetylmuramoyl-(N-acetylglucosamine)-L-alanyl-gamma-D-glutamyl-L-lysyl-D-alanyl-D-alanine → ADP + H+ + phosphate + Undecaprenyl-diphospho-N-acetylmuramoyl-(N-acetylglucosamine)-L-alanyl-D-isoglutaminyl-L-lysyl-D-alanyl-D-alanine  (cytosol)
   Genes: ERR2221240.contigs.RAST.CDS.70
   MetaNetX MNXR83020

9. phospho-N-acetylmuramoyl-pentapeptide-transferase (meso-2,6-diaminopimelate), EC 2.7.8.13
   Undecaprenyl phosphate + UDP-N-acetylmuramoyl-L-alanyl-D-glutamyl-meso-2,6-diaminopimeloyl-D-alanyl-D-alanine → Undecaprenyl-diphospho-N-acetylmuramoyl-L-alanyl-D-glutamyl-meso-2,6-diaminopimeloyl-D-alanyl-D-alanine + UMP  (cytosol)
   Genes: ERR2221240.contigs.RAST.CDS.141
   MetaNetX MNXR4101

10. UDP-N-acetylglucosamine-N-acetylmuramyl-(pentapeptide)pyrophosphoryl-undecaprenol N-acetylglucosamine transferase, EC 2.4.1.227
   UDP-N-acetyl-alpha-D-glucosamine(2-) + Undecaprenyl-diphospho-N-acetylmuramoyl-L-alanyl-D-glutamyl-meso-2,6-diaminopimeloyl-D-alanyl-D-alanine → H+ + Undecaprenyl-diphospho-N-acetylmuramoyl-(N-acetylglucosamine)-L-ala-D-glu-meso-2,6-diaminopimeloyl-D-ala-D-ala + UDP  (cytosol)
   Genes: ERR2221240.contigs.RAST.CDS.1018
   MetaNetX MNXR55985

11. glutamine synthetase (uaagmda), EC 6.3.1.2
   ATP + Ammonium + Undecaprenyl-diphospho-N-acetylmuramoyl-(N-acetylglucosamine)-L-ala-D-glu-meso-2,6-diaminopimeloyl-D-ala-D-ala → ADP + H+ + phosphate + Undecaprenyl-diphospho-N-acetylmuramoyl-(N-acetylglucosamine)-L-alanyl-D-glutaminyl-meso-2,6-diaminopimeloyl-D-alanyl-D-alanine  (cytosol)
   Genes: ERR2221240.contigs.RAST.CDS.70
   MetaNetX MNXR83021

12. Peptidoglycan subunit synthesis
   Peptidoglycan polymer (n-1 subunits) + H+ + Undecaprenyl-diphospho-N-acetylmuramoyl-(N-acetylglucosamine)-L-ala-D-glu-meso-2,6-diaminopimeloyl-D-ala-D-ala → Peptidoglycan polymer (n subunits) + CO2 + Undecaprenyl diphosphate  (cytosol)
   Genes: ERR2221240.contigs.RAST.CDS.1424 or ERR2221240.contigs.RAST.CDS.798
   MetaNetX MNXR67415

13. undecaprenyl-diphosphatase, EC 3.6.1.27
   H2O + Undecaprenyl diphosphate → H+ + phosphate + Undecaprenyl phosphate  (cytosol)
   Genes: ERR2221240.contigs.RAST.CDS.634 or ERR2221240.contigs.RAST.CDS.671
   MetaNetX MNXR55989

14. Teichoic acid glucose substituted export
   Peptidoglycan polymer (n-1 subunits) + Prenol-45n teichoic acid-glucose substituted ⇌ glycerol teichoic acid (n=45), linked, glucose substituted + Undecaprenyl phosphate  (cytosol)
   Genes: ERR2221240.contigs.RAST.CDS.259 and (ERR2221240.contigs.RAST.CDS.258 or ERR2221240.contigs.RAST.CDS.420)
   MetaNetX MNXR28653

15. Teichoic acid unsubstituted export
   Peptidoglycan polymer (n-1 subunits) + Prenol-45n teichoic acid ⇌ glycerol teichoic acid (n=45), linked, unsubstituted + Undecaprenyl phosphate  (cytosol)
   Genes: ERR2221240.contigs.RAST.CDS.259 and (ERR2221240.contigs.RAST.CDS.420 or ERR2221240.contigs.RAST.CDS.258)
   MetaNetX MNXR28652

16. Polyglycerol-phosphate alpha-glucosyltransferase
   Prenol-45n teichoic acid + 45 UDPglucose ⇌ 45 H+ + Prenol-45n teichoic acid-glucose substituted + 45 UDP  (cytosol)
   Genes: ERR2221240.contigs.RAST.CDS.441
   MetaNetX MNXR80491

17. glucosamine-1-phosphate N-acetyltransferase, EC 2.3.1.157
   Acetyl-CoA + D-Glucosamine 1-phosphate → N-Acetyl-D-glucosamine 1-phosphate + CoA + H+  (cytosol)
   Genes: ERR2221240.contigs.RAST.CDS.1089 and ERR2221240.contigs.RAST.CDS.1089
   MetaNetX MNXR2417

18. glutamine synthetase (uaaAgld), EC 6.3.1.2
   ATP + Ammonium + Undecaprenyl-diphospho-N-acetylmuramoyl-(N-acetylglucosamine)-L-alanyl-D-glutamyl-L-lysyl-D-alanyl-D-alanine → ADP + H+ + phosphate + Undecaprenyl-diphospho-N-acetylmuramoyl-(N-acetylglucosamine)-L-alanyl-D-glutaminyl-L-lysyl-D-alanyl-D-alanine  (cytosol)
   Genes: ERR2221240.contigs.RAST.CDS.70
   MetaNetX MNXR83019

19. Hexadecanoyl(palmitoyl)-glycerol-3-phosphate O-acyltransferase
   Glycerol 3-phosphate + fa6coa,Iso-C16:0 CoA Isohexadecanoyl-CoA ⇌ 1-hexadecanoyl-sn-glycerol 3-phosphate + CoA  (cytosol)
   Genes: ERR2221240.contigs.RAST.CDS.1040 and ERR2221240.contigs.RAST.CDS.1263
   MetaNetX MNXR80496

20. phosphoglucosamine mutase, EC 5.4.2.10
   D-Glucosamine 1-phosphate ⇌ D-Glucosamine 6-phosphate  (cytosol)
   Genes: ERR2221240.contigs.RAST.CDS.502
   MetaNetX MNXR4183

21. Stearoyl-glycerol-3-phosphate O-acyltransferase
   Glycerol 3-phosphate + Stearoyl-CoA (n-C18:0CoA) → 1-octadecanoyl-sn-glycerol 3-phosphate + CoA  (cytosol)
   Genes: ERR2221240.contigs.RAST.CDS.1040 and ERR2221240.contigs.RAST.CDS.1263
   MetaNetX MNXR92341

22. Tetradecanoyl-CoA(myristoyl)-glycerol-3-phosphate O-acyltransferase
   Glycerol 3-phosphate + Tetradecanoyl-CoA (n-C14:0CoA) ⇌ 1-tetradecanoyl-sn-glycerol 3-phosphate + CoA  (cytosol)
   Genes: ERR2221240.contigs.RAST.CDS.1040 and ERR2221240.contigs.RAST.CDS.1263
   MetaNetX MNXR28660

23. DTDP-4-Dehydrorhamnose 3, 5-Epimerase, EC 5.1.3.13
   dTDP-4-dehydro-6-deoxy-alpha-D-glucose(2-) → dTDP-4-dehydro-6-deoxy-L-mannose(2-)  (cytosol)
   Genes: ERR2221240.contigs.RAST.CDS.1149
   MetaNetX MNXR74752

24. myristoyl-lipoteichoic acid synthesis (n=24), linked, unsubstituted, EC 2.7.8.12
   24 CDPglycerol + Diglucosyl-1,2 dimyristoylglycerol ⇌ 24 CMP + 24 H+ + Myristoyllipoteichoic acid (n=24), linked, unsubstituted  (cytosol)
   Genes: ERR2221240.contigs.RAST.CDS.255 or ERR2221240.contigs.RAST.CDS.256
   MetaNetX MNXR28747

25. Myristoyl-lipoteichoic acid synthesis n=24 linked glucose substituted
   Myristoyllipoteichoic acid (n=24), linked, unsubstituted + 24 UDPglucose ⇌ 24 H+ + Myristoyllipoteichoic acid (n=24), linked, glucose substituted + 24 UDP  (cytosol)
   Genes: ERR2221240.contigs.RAST.CDS.441
   MetaNetX MNXR80535

26. myristoyl-lipoteichoic acid synthesis (n=24), linked, N-acetylglucosamine substituted, EC 2.7.8.-
   Myristoyllipoteichoic acid (n=24), linked, unsubstituted + 24 UDP-N-acetyl-alpha-D-glucosamine(2-) ⇌ 24 H+ + Myristoyllipoteichoic acid (n=24), linked, N-acetyl-D-glucosamine + 24 UDP  (cytosol)
   Genes: ERR2221240.contigs.RAST.CDS.750
   MetaNetX MNXR67455

27. palmitoyl-lipoteichoic acid synthesis (n=24), linked, unsubstituted, EC 2.7.8.12
   24 CDPglycerol + Diglucosyl-1,2 dipalmitoylglycerol ⇌ 24 CMP + 24 H+ + Palmitoyllipoteichoic acid (n=24), linked, unsubstituted  (cytosol)
   Genes: ERR2221240.contigs.RAST.CDS.256 or ERR2221240.contigs.RAST.CDS.255
   MetaNetX MNXR28746

28. Palmitoyl-lipoteichoic acid synthesis n=24 linked glucose substituted
   Palmitoyllipoteichoic acid (n=24), linked, unsubstituted + 24 UDPglucose ⇌ 24 H+ + Palmitoyllipoteichoic acid (n=24), linked, glucose substituted + 24 UDP  (cytosol)
   Genes: ERR2221240.contigs.RAST.CDS.441
   MetaNetX MNXR80534

29. palmitoyl-lipoteichoic acid synthesis (n=24), linked, N-acetylglucosamine substituted, EC 2.7.8.-
   Palmitoyllipoteichoic acid (n=24), linked, unsubstituted + 24 UDP-N-acetyl-alpha-D-glucosamine(2-) ⇌ 24 H+ + Palmitoyllipoteichoic acid (n=24), linked, N-acetyl-D-glucosamine + 24 UDP  (cytosol)
   Genes: ERR2221240.contigs.RAST.CDS.750
   MetaNetX MNXR67454

30. stearoyl-lipoteichoic acid synthesis (n=24), linked, unsubstituted, EC 2.7.8.12
   24 CDPglycerol + Diglucosyl-1,2 distearoylglycerol ⇌ 24 CMP + 24 H+ + Stearoyllipoteichoic acid (n=24), linked, unsubstituted  (cytosol)
   Genes: ERR2221240.contigs.RAST.CDS.255 or ERR2221240.contigs.RAST.CDS.256
   MetaNetX MNXR28748

31. Stearoyl-lipoteichoic acsd synthesis n=24 linked glucose substituted
   Stearoyllipoteichoic acid (n=24), linked, unsubstituted + 24 UDPglucose ⇌ 24 H+ + Stearoyllipoteichoic acid (n=24), linked, glucose substituted + 24 UDP  (cytosol)
   Genes: ERR2221240.contigs.RAST.CDS.441
   MetaNetX MNXR80536

32. stearoyl-lipoteichoic acid synthesis (n=24), linked, N-acetylglucosamine substituted, EC 2.7.8.-
   Stearoyllipoteichoic acid (n=24), linked, unsubstituted + 24 UDP-N-acetyl-alpha-D-glucosamine(2-) ⇌ 24 H+ + Stearoyllipoteichoic acid (n=24), linked, N-acetyl-D-glucosamine + 24 UDP  (cytosol)
   Genes: ERR2221240.contigs.RAST.CDS.750
   MetaNetX MNXR67456

33. anteisopentadecanoyl-lipoteichoic acid synthesis (n=24), linked, unsubstituted, EC 2.7.8.12
   24 CDPglycerol + Diglucosyl-1,2 dianteisopentadecanoylglycerol ⇌ Anteisopentadecanoyllipoteichoic acid (n=24), linked, unsubstituted + 24 CMP + 24 H+  (cytosol)
   Genes: ERR2221240.contigs.RAST.CDS.256 or ERR2221240.contigs.RAST.CDS.255
   MetaNetX MNXR28753

34. Anteisopentadecanoyl-lipoteichoic acid synthesis n=24 linked glucose substituted
   Anteisopentadecanoyllipoteichoic acid (n=24), linked, unsubstituted + 24 UDPglucose ⇌ Anteisopentadecanoyllipoteichoic acid (n=24), linked, glucose substituted + 24 H+ + 24 UDP  (cytosol)
   Genes: ERR2221240.contigs.RAST.CDS.441
   MetaNetX MNXR80541

35. anteisopentadecanoyl-lipoteichoic acid synthesis (n=24), linked, N-acetylglucosamine substituted, EC 2.7.8.-
   Anteisopentadecanoyllipoteichoic acid (n=24), linked, unsubstituted + 24 UDP-N-acetyl-alpha-D-glucosamine(2-) ⇌ Anteisopentadecanoyllipoteichoic acid (n=24), linked, N-acetyl-D-glucosamine + 24 H+ + 24 UDP  (cytosol)
   Genes: ERR2221240.contigs.RAST.CDS.750
   MetaNetX MNXR67461

36. anteisoheptadecanoyl-lipoteichoic acid synthesis (n=24), linked, unsubstituted, EC 2.7.8.12
   24 CDPglycerol + Diglucosyl-1,2 dianteisoheptadecanoylglycerol ⇌ Anteisoheptadecanoyllipoteichoic acid (n=24), linked, unsubstituted + 24 CMP + 24 H+  (cytosol)
   Genes: ERR2221240.contigs.RAST.CDS.255 or ERR2221240.contigs.RAST.CDS.256
   MetaNetX MNXR28750

37. Anteisoheptadecanoyl-lipoteichoic acid synthesis n=24 linked glucose substituted
   Anteisoheptadecanoyllipoteichoic acid (n=24), linked, unsubstituted + 24 UDPglucose ⇌ Anteisoheptadecanoyllipoteichoic acid (n=24), linked, glucose substituted + 24 H+ + 24 UDP  (cytosol)
   Genes: ERR2221240.contigs.RAST.CDS.441
   MetaNetX MNXR80538

38. anteisoheptadecanoyl-lipoteichoic acid synthesis (n=24), linked, N-acetylglucosamine substituted, EC 2.7.8.-
   Anteisoheptadecanoyllipoteichoic acid (n=24), linked, unsubstituted + 24 UDP-N-acetyl-alpha-D-glucosamine(2-) ⇌ Anteisoheptadecanoyllipoteichoic acid (n=24), linked, N-acetyl-D-glucosamine + 24 H+ + 24 UDP  (cytosol)
   Genes: ERR2221240.contigs.RAST.CDS.750
   MetaNetX MNXR67458

39. isotetradecanoyl-lipoteichoic acid synthesis (n=24), linked, unsubstituted, EC 2.7.8.12
   24 CDPglycerol + Diglucosyl-1,2 diisotetradecanoylglycerol ⇌ 24 CMP + 24 H+ + Isotetradecanoyllipoteichoic acid (n=24), linked, unsubstituted  (cytosol)
   Genes: ERR2221240.contigs.RAST.CDS.256 or ERR2221240.contigs.RAST.CDS.255
   MetaNetX MNXR28751

40. Isotetradecanoyl-lipoteichoic acid synthesis n=24 linked glucose substituted
   Isotetradecanoyllipoteichoic acid (n=24), linked, unsubstituted + 24 UDPglucose ⇌ 24 H+ + Isotetradecanoyllipoteichoic acid (n=24), linked, glucose substituted + 24 UDP  (cytosol)
   Genes: ERR2221240.contigs.RAST.CDS.441
   MetaNetX MNXR80539

41. isotetradecanoyl-lipoteichoic acid synthesis (n=24), linked, N-acetylglucosamine substituted, EC 2.7.8.-
   Isotetradecanoyllipoteichoic acid (n=24), linked, unsubstituted + 24 UDP-N-acetyl-alpha-D-glucosamine(2-) ⇌ 24 H+ + Isotetradecanoyllipoteichoic acid (n=24), linked, N-acetyl-D-glucosamine + 24 UDP  (cytosol)
   Genes: ERR2221240.contigs.RAST.CDS.750
   MetaNetX MNXR67459

42. isopentadecanoyl-lipoteichoic acid synthesis (n=24), linked, unsubstituted, EC 2.7.8.12
   24 CDPglycerol + Diglucosyl-1,2 diisopentadecanoylglycerol ⇌ 24 CMP + 24 H+ + Isopentadecanoyllipoteichoic acid (n=24), linked, unsubstituted  (cytosol)
   Genes: ERR2221240.contigs.RAST.CDS.256 or ERR2221240.contigs.RAST.CDS.255
   MetaNetX MNXR28752

43. Isopentadecanoyl-lipoteichoic acid synthesis n=24 linked glucose substituted
   Isopentadecanoyllipoteichoic acid (n=24), linked, unsubstituted + 24 UDPglucose ⇌ 24 H+ + Isopentadecanoyllipoteichoic acid (n=24), linked, glucose substituted + 24 UDP  (cytosol)
   Genes: ERR2221240.contigs.RAST.CDS.441
   MetaNetX MNXR80540

44. isopentadecanoyl-lipoteichoic acid synthesis (n=24), linked, N-acetylglucosamine substituted, EC 2.7.8.-
   Isopentadecanoyllipoteichoic acid (n=24), linked, unsubstituted + 24 UDP-N-acetyl-alpha-D-glucosamine(2-) ⇌ 24 H+ + Isopentadecanoyllipoteichoic acid (n=24), linked, N-acetyl-D-glucosamine + 24 UDP  (cytosol)
   Genes: ERR2221240.contigs.RAST.CDS.750
   MetaNetX MNXR67460

45. isohexadecanoyl-lipoteichoic acid synthesis (n=24), linked, unsubstituted, EC 2.7.8.12
   24 CDPglycerol + Diglucosyl-1,2 diisohexadecanoylglycerol ⇌ 24 CMP + 24 H+ + Isohexadecanoyllipoteichoic acid (n=24), linked, unsubstituted  (cytosol)
   Genes: ERR2221240.contigs.RAST.CDS.256 or ERR2221240.contigs.RAST.CDS.255
   MetaNetX MNXR28754

46. Isohexadecanoyl-lipoteichoic acid synthesis n=24 linked glucose substituted
   Isohexadecanoyllipoteichoic acid (n=24), linked, unsubstituted + 24 UDPglucose ⇌ 24 H+ + Isohexadecanoyllipoteichoic acid (n=24), linked, glucose substituted + 24 UDP  (cytosol)
   Genes: ERR2221240.contigs.RAST.CDS.441
   MetaNetX MNXR80542

47. isohexadecanoyl-lipoteichoic acid synthesis (n=24), linked, N-acetylglucosamine substituted, EC 2.7.8.-
   Isohexadecanoyllipoteichoic acid (n=24), linked, unsubstituted + 24 UDP-N-acetyl-alpha-D-glucosamine(2-) ⇌ 24 H+ + Isohexadecanoyllipoteichoic acid (n=24), linked, N-acetyl-D-glucosamine + 24 UDP  (cytosol)
   Genes: ERR2221240.contigs.RAST.CDS.750
   MetaNetX MNXR67462

48. isoheptadecanoyl-lipoteichoic acid synthesis (n=24), linked, unsubstituted, EC 2.7.8.12
   24 CDPglycerol + Diglucosyl-1,2 diisoheptadecanoylglycerol ⇌ 24 CMP + 24 H+ + Isoheptadecanoyllipoteichoic acid (n=24), linked, unsubstituted  (cytosol)
   Genes: ERR2221240.contigs.RAST.CDS.256 or ERR2221240.contigs.RAST.CDS.255
   MetaNetX MNXR28749

49. Isoheptadecanoyl-lipoteichoic acid synthesis n=24 linked glucose substituted
   Isoheptadecanoyllipoteichoic acid (n=24), linked, unsubstituted + 24 UDPglucose ⇌ 24 H+ + Isoheptadecanoyllipoteichoic acid (n=24), linked, glucose substituted + 24 UDP  (cytosol)
   Genes: ERR2221240.contigs.RAST.CDS.441
   MetaNetX MNXR80537

50. isoheptadecanoyl-lipoteichoic acid synthesis (n=24), linked, N-acetylglucosamine substituted, EC 2.7.8.-
   Isoheptadecanoyllipoteichoic acid (n=24), linked, unsubstituted + 24 UDP-N-acetyl-alpha-D-glucosamine(2-) ⇌ 24 H+ + Isoheptadecanoyllipoteichoic acid (n=24), linked, N-acetyl-D-glucosamine + 24 UDP  (cytosol)
   Genes: ERR2221240.contigs.RAST.CDS.750
   MetaNetX MNXR67457

51. UDP-N-acetylenolpyruvoylglucosamine reductase, EC 1.1.1.158
   H+ + NADPH + UDP-N-acetyl-3-O-(1-carboxyvinyl)-D-glucosamine → NADP+ + UDP-N-acetylmuramate  (cytosol)
   Genes: ERR2221240.contigs.RAST.CDS.1019
   MetaNetX MNXR55988

52. UDP-N-acetylmuramoyl-L-alanine synthetase, EC 6.3.2.8
   L-alanine + ATP + UDP-N-acetylmuramate → ADP + H+ + phosphate + UDP-N-acetylmuramoyl-L-alanine  (cytosol)
   Genes: ERR2221240.contigs.RAST.CDS.2291
   MetaNetX MNXR55986

53. UDP-N-acetylmuramoyl-L-alanyl-D-glutamate synthetase, EC 6.3.2.9
   ATP + D-Glutamate + UDP-N-acetylmuramoyl-L-alanine → ADP + H+ + phosphate + UDP-N-acetylmuramoyl-L-alanyl-D-glutamate  (cytosol)
   Genes: ERR2221240.contigs.RAST.CDS.142
   MetaNetX MNXR5205

54. UDP-N-acetylmuramoyl-L-alanyl-D-glutamyl-meso-2,6-diaminopimelate synthetase, EC 6.3.2.13
   meso-2,6-Diaminoheptanedioate + ATP + UDP-N-acetylmuramoyl-L-alanyl-D-glutamate → ADP + H+ + phosphate + UDP-N-acetylmuramoyl-L-alanyl-D-gamma-glutamyl-meso-2,6-diaminopimelate  (cytosol)
   Genes: ERR2221240.contigs.RAST.CDS.723 or ERR2221240.contigs.RAST.CDS.2255
   MetaNetX MNXR5186

55. UDP-N-acetylmuramoyl-L-alanyl-D-glutamyl-meso-2,6-diaminopimeloyl-D-alanyl-D-alanine synthetase, EC 6.3.2.15
   D-Alanyl-D-alanine + ATP + UDP-N-acetylmuramoyl-L-alanyl-D-gamma-glutamyl-meso-2,6-diaminopimelate → ADP + H+ + phosphate + UDP-N-acetylmuramoyl-L-alanyl-D-glutamyl-meso-2,6-diaminopimeloyl-D-alanyl-D-alanine  (cytosol)
   MetaNetX MNXR5251

56. Undecaprenyl diphosphate synthase, EC 2.5.1.31
   Farnesyl diphosphate + 8 Isopentenyl diphosphate → 8 Diphosphate + Undecaprenyl diphosphate  (cytosol)
   Genes: ERR2221240.contigs.RAST.CDS.1293
   MetaNetX MNXR55990

Genes: ERR2221240.contigs.RAST.CDS.750, ERR2221240.contigs.RAST.CDS.254, ERR2221240.contigs.RAST.CDS.256, ERR2221240.contigs.RAST.CDS.255, ERR2221240.contigs.RAST.CDS.1089, ERR2221240.contigs.RAST.CDS.70, ERR2221240.contigs.RAST.CDS.1040, ERR2221240.contigs.RAST.CDS.1263, ERR2221240.contigs.RAST.CDS.141, ERR2221240.contigs.RAST.CDS.1424, ERR2221240.contigs.RAST.CDS.798, ERR2221240.contigs.RAST.CDS.502, ERR2221240.contigs.RAST.CDS.441, ERR2221240.contigs.RAST.CDS.1149, ERR2221240.contigs.RAST.CDS.420, ERR2221240.contigs.RAST.CDS.258, ERR2221240.contigs.RAST.CDS.259, ERR2221240.contigs.RAST.CDS.723, ERR2221240.contigs.RAST.CDS.2255, ERR2221240.contigs.RAST.CDS.1018, ERR2221240.contigs.RAST.CDS.142, ERR2221240.contigs.RAST.CDS.2291, ERR2221240.contigs.RAST.CDS.1019, ERR2221240.contigs.RAST.CDS.634, ERR2221240.contigs.RAST.CDS.671, ERR2221240.contigs.RAST.CDS.1293